Transport, extracellular in Burkholderia pseudomallei K96243
Subsystem of KBase model GCF_000011545.1, a genome-scale metabolic model of Burkholderia pseudomallei K96243. It holds 3 reactions and 3 genes.
The model file names no subsystems; reactions are grouped by the subsystem or pathway that their identifiers have in BiGG, VMH, KEGG or MetaCyc, so a group may be only a fragment of its pathway.

1. calcium transport in/out via proton antiporter (rxn05514_c0), EC 2.A.19.-.-
   Ca2+ [cytosol] + H+ [extracellular space] <-> Ca2+ [extracellular space] + H+ [cytosol]
   Genes: BPSS1016

2. L-lactate reversible transport via proton symport (rxn05602_c0)
   H+ [extracellular space] + L-Lactate [extracellular space] <-> H+ [cytosol] + L-Lactate [cytosol]
   Genes: BPSS0324

3. L-lysine reversible transport via proton symport (rxn09674_c0)
   L-Lysine [extracellular space] + H+ [extracellular space] <-> L-Lysine [cytosol] + H+ [cytosol]
   Genes: BPSS1913

Genes: BPSS1016, BPSS0324, BPSS1913